1515746.3 (emmamglass/ProbioticsAndWomensHealth): Metabolism of xenobiotics by cytochrome P450
Organism: Shewanella mangrovi
20 reactions and 17 genes.
The model file names no subsystems; reactions are grouped by the subsystem or pathway that their identifiers have in BiGG, VMH, KEGG or MetaCyc, so a group may be only a fragment of its pathway.
Identifiers like mhc:MARHY3442 are KEGG genes, often of other species, which seem to stand in for this genome's matching genes.

- 2,3-Epoxyaflatoxin B1 + GSH <=> Aflatoxin B1exo-8,9-epoxide-GSH in the cytosol. glutathione-S-transferase (EC 2.5.1.18), encoded by mhc:MARHY3442 or gqu:AWC35_07360 or sjp:SJA_C1-19860 or epe:CI789_16830 or calo:Cal7507_4477 or salg:BS332_07720 or slo:Shew_3211 or bxe:Bxe_B1268 or pbb:AKN87_05060 or sbb:Sbal175_3616 or mmw:Mmwyl1_3813.
- 2,2-Dichlorooxirane + GSH <=> 2-(S-Glutathionyl)acetyl chloride + H+ + Cl- in the cytosol. 1,1-Dichloroethylene-Epoxide:Glutathione S-(Chloroepoxyethyl)Transferase [2-(S-Glutathionyl)Acetyl-Chloride-Forming] (EC 2.5.1.18), encoded by mhc:MARHY3442 or gqu:AWC35_07360 or sjp:SJA_C1-19860 or epe:CI789_16830 or calo:Cal7507_4477 or salg:BS332_07720 or slo:Shew_3211 or bxe:Bxe_B1268 or pbb:AKN87_05060 or sbb:Sbal175_3616 or mmw:Mmwyl1_3813.
- TCE + GSH <=> DCVG + H+ + Cl- in the cytosol. Trichloroethene:Glutathione S-(1,2-Dichlorovinyl)Transferase (EC 2.5.1.18), encoded by mhc:MARHY3442 or gqu:AWC35_07360 or sjp:SJA_C1-19860 or epe:CI789_16830 or calo:Cal7507_4477 or salg:BS332_07720 or slo:Shew_3211 or bxe:Bxe_B1268 or pbb:AKN87_05060 or sbb:Sbal175_3616 or mmw:Mmwyl1_3813.
- GSH + 2-(S-Glutathionyl)acetyl chloride <=> 2-(S-Glutathionyl)acetyl glutathione + H+ + Cl- in the cytosol. 2-(S-Glutathionyl)Acetyl-Chloride:Glutathione 2-(S-Glutathionyl)Acetyltransferase (EC 2.5.1.18), encoded by mhc:MARHY3442 or gqu:AWC35_07360 or sjp:SJA_C1-19860 or epe:CI789_16830 or calo:Cal7507_4477 or salg:BS332_07720 or slo:Shew_3211 or bxe:Bxe_B1268 or pbb:AKN87_05060 or sbb:Sbal175_3616 or mmw:Mmwyl1_3813.
- Chloroacetyl chloride + GSH <=> S-(2-Chloroacetyl)glutathione + H+ + Cl- in the cytosol. Chloroacetyl-Chloride:Glutathione S-Chloroacetyltransferase (EC 2.5.1.18), encoded by mhc:MARHY3442 or gqu:AWC35_07360 or sjp:SJA_C1-19860 or epe:CI789_16830 or calo:Cal7507_4477 or salg:BS332_07720 or slo:Shew_3211 or bxe:Bxe_B1268 or pbb:AKN87_05060 or sbb:Sbal175_3616 or mmw:Mmwyl1_3813.
- 1-Nitronaphthalene-5,6-oxide + GSH <=> 1-Nitro-5-hydroxy-6-glutathionyl-5,6-dihydronaphthalene in the cytosol. 1-Nitro-5-Hydroxy-6-Glutathionyl-5,6-Dihydronaphthalene Glutathione-Lyase (Epoxide-Forming) (EC 2.5.1.18), encoded by mhc:MARHY3442 or gqu:AWC35_07360 or sjp:SJA_C1-19860 or epe:CI789_16830 or calo:Cal7507_4477 or salg:BS332_07720 or slo:Shew_3211 or bxe:Bxe_B1268 or pbb:AKN87_05060 or sbb:Sbal175_3616 or mmw:Mmwyl1_3813.
- 1-Nitronaphthalene-7,8-oxide + GSH <=> 1-Nitro-7-hydroxy-8-glutathionyl-7,8-dihydronaphthalene in the cytosol. 1-Nitro-7-Hydroxy-8-Glutathionyl-7,8-Dihydronaphthalene Glutathione-Lyase (Epoxide-Forming) (EC 2.5.1.18), encoded by mhc:MARHY3442 or gqu:AWC35_07360 or sjp:SJA_C1-19860 or epe:CI789_16830 or calo:Cal7507_4477 or salg:BS332_07720 or slo:Shew_3211 or bxe:Bxe_B1268 or pbb:AKN87_05060 or sbb:Sbal175_3616 or mmw:Mmwyl1_3813.
- Bromobenzene-2,3-oxide + GSH <=> 2,3-Dihydro-2-S-glutathionyl-3-hydroxy bromobenzene in the cytosol. 2,3-Dihydro-2-S-Glutathionyl-3-Hydroxy Bromobenzene Glutathione-Lyase (Epoxide-Forming) (EC 2.5.1.18), encoded by mhc:MARHY3442 or gqu:AWC35_07360 or sjp:SJA_C1-19860 or epe:CI789_16830 or calo:Cal7507_4477 or salg:BS332_07720 or slo:Shew_3211 or bxe:Bxe_B1268 or pbb:AKN87_05060 or sbb:Sbal175_3616 or mmw:Mmwyl1_3813.
- Benzo[a]pyrene-cis-7,8-dihydrodiol + GSH <=> 7,8-Dihydro-7-hydroxy-8-S-glutathionyl-benzo[a]pyrene + H2O in the cytosol. 7,8-dihydro-7-hydroxy-8-S-glutathionyl-benzo[a]pyrene hydrolase (EC 2.5.1.18), encoded by mhc:MARHY3442 or gqu:AWC35_07360 or sjp:SJA_C1-19860 or epe:CI789_16830 or calo:Cal7507_4477 or salg:BS332_07720 or slo:Shew_3211 or bxe:Bxe_B1268 or pbb:AKN87_05060 or sbb:Sbal175_3616 or mmw:Mmwyl1_3813.
- (1S,2R)-Naphthalene epoxide + GSH <=> (1S)-Hydroxy-(2S)-glutathionyl-1,2-dihydronaphthalene in the cytosol. (1S)-Hydroxy-(2S)-Glutathionyl-1,2-Dihydronaphthalene Glutathione-Lyase (Epoxide-Forming) (EC 2.5.1.18), encoded by mhc:MARHY3442 or gqu:AWC35_07360 or sjp:SJA_C1-19860 or epe:CI789_16830 or calo:Cal7507_4477 or salg:BS332_07720 or slo:Shew_3211 or bxe:Bxe_B1268 or pbb:AKN87_05060 or sbb:Sbal175_3616 or mmw:Mmwyl1_3813.
- 2,2-Dichloroacetaldehyde + GSH <=> S-(2,2-Dichloro-1-hydroxy)ethyl glutathione in the cytosol. S-(2,2-Dichloro-1-Hydroxy)Ethyl-Glutathione 2,2-Dichloroacetaldehyde-Lyase (Glutathione-Forming) (EC 2.5.1.18), encoded by mhc:MARHY3442 or gqu:AWC35_07360 or sjp:SJA_C1-19860 or epe:CI789_16830 or calo:Cal7507_4477 or salg:BS332_07720 or slo:Shew_3211 or bxe:Bxe_B1268 or pbb:AKN87_05060 or sbb:Sbal175_3616 or mmw:Mmwyl1_3813.
- Benzo[a]pyrene-4,5-oxide + GSH <=> 4,5-Dihydro-4-hydroxy-5-S-glutathionyl-benzo[a]pyrene in the cytosol. 4,5-Dihydro-4-Hydroxy-5-S-Glutathionyl-Benzo[A]Pyrene Glutathione-Lyase (Epoxide-Forming) (EC 2.5.1.18), encoded by mhc:MARHY3442 or gqu:AWC35_07360 or sjp:SJA_C1-19860 or epe:CI789_16830 or calo:Cal7507_4477 or salg:BS332_07720 or slo:Shew_3211 or bxe:Bxe_B1268 or pbb:AKN87_05060 or sbb:Sbal175_3616 or mmw:Mmwyl1_3813.
- 2-Bromoacetaldehyde + GSH <=> HBr + S-(Formylmethyl)glutathione + H+ in the cytosol. 2-Bromoacetaldehyde:Glutathione S-(Formylmethyl)Transferase (EC 2.5.1.18), encoded by mhc:MARHY3442 or gqu:AWC35_07360 or sjp:SJA_C1-19860 or epe:CI789_16830 or calo:Cal7507_4477 or salg:BS332_07720 or slo:Shew_3211 or bxe:Bxe_B1268 or pbb:AKN87_05060 or sbb:Sbal175_3616 or mmw:Mmwyl1_3813.
- 1,2-Dibromoethane + GSH <=> Glutathione episulfonium ion + H+ + 2 HBr in the cytosol. 1,2-Dibromoethane:Glutathione Ethylenetransferase (EC 2.5.1.18), encoded by mhc:MARHY3442 or gqu:AWC35_07360 or sjp:SJA_C1-19860 or epe:CI789_16830 or calo:Cal7507_4477 or salg:BS332_07720 or slo:Shew_3211 or bxe:Bxe_B1268 or pbb:AKN87_05060 or sbb:Sbal175_3616 or mmw:Mmwyl1_3813.
- GSH + (1S,2R)-Naphthalene epoxide <=> (1R)-Glutathionyl-(2R)-hydroxy-1,2-dihydronaphthalene in the cytosol. (1R)-Glutathionyl-(2R)-Hydroxy-1,2-Dihydronaphthalene Glutathione-Lyase (Epoxide-Forming) (EC 2.5.1.18), encoded by mhc:MARHY3442 or gqu:AWC35_07360 or sjp:SJA_C1-19860 or epe:CI789_16830 or calo:Cal7507_4477 or salg:BS332_07720 or slo:Shew_3211 or bxe:Bxe_B1268 or pbb:AKN87_05060 or sbb:Sbal175_3616 or mmw:Mmwyl1_3813.
- Bromobenzene-3,4-oxide + GSH <=> 3,4-Dihydro-3-hydroxy-4-S-glutathionyl bromobenzene in the cytosol. 3,4-Dihydro-3-Hydroxy-4-S-Glutathionyl Bromobenzene Glutathione-Lyase (Epoxide-Forming) (EC 2.5.1.18), encoded by mhc:MARHY3442 or gqu:AWC35_07360 or sjp:SJA_C1-19860 or epe:CI789_16830 or calo:Cal7507_4477 or salg:BS332_07720 or slo:Shew_3211 or bxe:Bxe_B1268 or pbb:AKN87_05060 or sbb:Sbal175_3616 or mmw:Mmwyl1_3813.
- GSH + 1-Nitronaphthalene-5,6-oxide <=> 1-Nitro-5-glutathionyl-6-hydroxy-5,6-dihydronaphthalene in the cytosol. 1-Nitro-5-Glutathionyl-6-Hydroxy-5,6-Dihydronaphthalene Glutathione-Lyase (Epoxide-Forming) (EC 2.5.1.18), encoded by mhc:MARHY3442 or gqu:AWC35_07360 or sjp:SJA_C1-19860 or epe:CI789_16830 or calo:Cal7507_4477 or salg:BS332_07720 or slo:Shew_3211 or bxe:Bxe_B1268 or pbb:AKN87_05060 or sbb:Sbal175_3616 or mmw:Mmwyl1_3813.
- (1R,2S)-Naphthalene epoxide + GSH <=> (1R)-Hydroxy-(2R)-glutathionyl-1,2-dihydronaphthalene in the cytosol. (1R)-Hydroxy-(2R)-Glutathionyl-1,2-Dihydronaphthalene Glutathione-Lyase (Epoxide-Forming) (EC 2.5.1.18), encoded by mhc:MARHY3442 or gqu:AWC35_07360 or sjp:SJA_C1-19860 or epe:CI789_16830 or calo:Cal7507_4477 or salg:BS332_07720 or slo:Shew_3211 or bxe:Bxe_B1268 or pbb:AKN87_05060 or sbb:Sbal175_3616 or mmw:Mmwyl1_3813.
- GSH + 1-Nitronaphthalene-7,8-oxide <=> 1-Nitro-7-glutathionyl-8-hydroxy-7,8-dihydronaphthalene in the cytosol. 1-Nitro-7-Glutathionyl-8-Hydroxy-7,8-Dihydronaphthalene Glutathione-Lyase (Epoxide-Forming) (EC 2.5.1.18), encoded by mhc:MARHY3442 or gqu:AWC35_07360 or sjp:SJA_C1-19860 or epe:CI789_16830 or calo:Cal7507_4477 or salg:BS332_07720 or slo:Shew_3211 or bxe:Bxe_B1268 or pbb:AKN87_05060 or sbb:Sbal175_3616 or mmw:Mmwyl1_3813.
- Chloral hydrate + NADH + H+ <=> Trichloroethanol + H2O + NAD in the cytosol. Trichloroethanol:NAD+ oxidoreductase (EC 1.1.1.1), encoded by bsm:BSM4216_0410 or hya:HY04AAS1_1631 or reh:H16_B1699 or salg:BS332_19575 or bxe:Bxe_C1266 or ncl:C5F47_06625.

Genes: mhc:MARHY3442, gqu:AWC35_07360, sjp:SJA_C1-19860, epe:CI789_16830, calo:Cal7507_4477, salg:BS332_07720, slo:Shew_3211, bxe:Bxe_B1268, pbb:AKN87_05060, sbb:Sbal175_3616, mmw:Mmwyl1_3813, bsm:BSM4216_0410, hya:HY04AAS1_1631, reh:H16_B1699, salg:BS332_19575, bxe:Bxe_C1266, ncl:C5F47_06625